Cholesterol metabolism in Salmonella enterica subsp enterica serovar Enteritidis str SE10
Subsystem of AGORA2 Salmonella enterica subsp enterica serovar Enteritidis str SE10, a genome-scale metabolic model of Salmonella enterica subsp enterica serovar Enteritidis str SE10, version 2.01. It holds 5 reactions and 7 genes.

1. Dimethylallyltranstransferase (DMATT), EC 2.5.1.1
   Dimethylallyl diphosphate + Isopentenyl diphosphate → Geranyl diphosphate + Diphosphate  (cytosol)
   Genes: (SEE10_RS38115 or WP_000348077.1) and unknown genes and (WP_001047354.1 or SEE10_RS30655)

2. Geranyltranstransferase (GRTT), EC 2.5.1.10
   Geranyl diphosphate + Isopentenyl diphosphate → Farnesyl diphosphate + Diphosphate  (cytosol)
   Genes: unknown genes and (SEE10_RS38115 or WP_000348077.1) and (WP_001047354.1 or SEE10_RS30655)) or (SEE10_RS38115 or WP_000348077.1)

3. Farnesyltranstransferase (FRTT), EC 2.5.1.29
   Farnesyl diphosphate + Isopentenyl diphosphate → 2-trans,6-trans,10-trans-geranylgeranyl diphosphate(3-) + Diphosphate  (cytosol)
   Genes: SEE10_RS30655 or WP_001047354.1

4. Farnesyltranstransferase (Trans, Trans, Cis-Geranylgeranyl Diphosphate-Generating) (FT), EC 2.5.1.-
   Farnesyl diphosphate + Isopentenyl diphosphate → Diphosphate + trans,trans,cis-Geranylgeranyl diphosphate  (cytosol)
   Genes: SEE10_RS45950

5. Squalene epoxidase (nad[c]) (SQLE)
   H+ + NADH + O2 + squalene → (S)-2,3-epoxysqualene + H2O + NAD+  (cytosol)
   Genes: WP_000826825.1 or WP_000122629.1

Genes: SEE10_RS38115, WP_000348077.1, WP_001047354.1, SEE10_RS30655, SEE10_RS45950, WP_000826825.1, WP_000122629.1